EMBL GEMs Rhizobium rhizosphaerae MH17: Lysine biosynthesis
Organism: Rhizobium rhizosphaerae MH17
3 reactions and 2 genes.
The model file names no subsystems; reactions are grouped by the subsystem or pathway that their identifiers have in BiGG, VMH, KEGG or MetaCyc, so a group may be only a fragment of its pathway.

- Acetyl-CoA + H2O + 2,3,4,5-Tetrahydrodipicolinate → CoA + N-Acetyl-L-2-amino-6-oxopimelate in the cytosol. L-2,3,4,5-tetrahydrodipicolinate N2-acetyltransferase (EC 2.3.1.89), encoded by WP_075632928.1.
- L-Glutamate + N-Acetyl-L-2-amino-6-oxopimelate ⇌ 2-Oxoglutarate + N6-Acetyl-LL-2,6-diaminoheptanedioate in the cytosol. E N-acetyl-L,L-diaminopimelate aminotransferase (EC 2.6.1.-), encoded by WP_075636500.1.
- H2O + N6-Acetyl-LL-2,6-diaminoheptanedioate ⇌ LL-2,6-Diaminoheptanedioate + Acetate in the cytosol. N-acetyl-L,L-diaminopimelate deacetylase (EC 3.5.1.47), no gene assigned.

Genes: WP_075636500.1, WP_075632928.1